Leuconostoc_mesenteroides_subsp_cremoris_ATCC_19254 (opencobra/cobratoolbox): Cell wall biosynthesis
Organism: Leuconostoc mesenteroides
43 reactions and 26 genes.

- 45 D-alanine + 45 ATP + Prenol-45n teichoic acid -> 45 AMP + 45 H2O + 45 Diphosphate + Prenol-45n teichoic acid-alanine substituted in the cytosol. D-alanine-polyphosphoribitol ligase, encoded by 586220.3.peg.1401 and 586220.3.peg.1402 and 586220.3.peg.1403 and 586220.3.peg.1404.
- Acetyl-CoA + D-Glucosamine 1-phosphate -> N-Acetyl-D-glucosamine 1-phosphate + CoA + H+ in the cytosol. glucosamine-1-phosphate N-acetyltransferase (EC 2.3.1.157, 2.3.1.4), encoded by 586220.3.peg.451.
- ATP + Ammonium + Undecaprenyl-diphospho-N-acetylmuramoyl-(N-acetylglucosamine)-L-alanyl-D-glutamyl-L-lysyl-D-alanyl-D-alanine -> ADP + H+ + phosphate + Undecaprenyl-diphospho-N-acetylmuramoyl-(N-acetylglucosamine)-L-alanyl-D-glutaminyl-L-lysyl-D-alanyl-D-alanine in the cytosol. glutamine synthetase (uaaAgld) (EC 6.3.1.2), encoded by 586220.3.peg.979.
- Glycerol 3-phosphate + fa6coa,Iso-C16:0 CoA Isohexadecanoyl-CoA <-> 1-hexadecanoyl-sn-glycerol 3-phosphate + CoA in the cytosol. Hexadecanoyl(palmitoyl)-glycerol-3-phosphate O-acyltransferase, encoded by 586220.3.peg.209 and 586220.3.peg.667.
- D-Glucosamine 1-phosphate <-> D-Glucosamine 6-phosphate in the cytosol. phosphoglucosamine mutase (EC 5.4.2.10), encoded by 586220.3.peg.406.
- Prenol-45n teichoic acid + 45 UDPglucose <-> 45 H+ + Prenol-45n teichoic acid-glucose substituted + 45 UDP in the cytosol. Polyglycerol-phosphate alpha-glucosyltransferase, encoded by 586220.3.peg.1257 or (586220.3.peg.1580 and 586220.3.peg.1581 and 586220.3.peg.1582 and 586220.3.peg.1583).
- Glycerol 3-phosphate + Stearoyl-CoA (n-C18:0CoA) -> 1-octadecanoyl-sn-glycerol 3-phosphate + CoA in the cytosol. Stearoyl-glycerol-3-phosphate O-acyltransferase, encoded by 586220.3.peg.209 and 586220.3.peg.667.
- Glycerol 3-phosphate + Tetradecanoyl-CoA (n-C14:0CoA) <-> 1-tetradecanoyl-sn-glycerol 3-phosphate + CoA in the cytosol. Tetradecanoyl-CoA(myristoyl)-glycerol-3-phosphate O-acyltransferase, encoded by 586220.3.peg.209 and 586220.3.peg.667.
- dTDP-4-dehydro-6-deoxy-alpha-D-glucose(2-) -> dTDP-4-dehydro-6-deoxy-L-mannose(2-) in the cytosol. DTDP-4-Dehydrorhamnose 3, 5-Epimerase (EC 5.1.3.13), encoded by 586220.3.peg.1694.
- Myristoyllipoteichoic acid (n=24), linked, unsubstituted + 24 UDPglucose <-> 24 H+ + Myristoyllipoteichoic acid (n=24), linked, glucose substituted + 24 UDP in the cytosol. Myristoyl-lipoteichoic acid synthesis n=24 linked glucose substituted, encoded by 586220.3.peg.1257 or (586220.3.peg.1580 and 586220.3.peg.1581 and 586220.3.peg.1582 and 586220.3.peg.1583).
- Palmitoyllipoteichoic acid (n=24), linked, unsubstituted + 24 UDPglucose <-> 24 H+ + Palmitoyllipoteichoic acid (n=24), linked, glucose substituted + 24 UDP in the cytosol. Palmitoyl-lipoteichoic acid synthesis n=24 linked glucose substituted, encoded by 586220.3.peg.1257 or (586220.3.peg.1580 and 586220.3.peg.1581 and 586220.3.peg.1582 and 586220.3.peg.1583).
- Stearoyllipoteichoic acid (n=24), linked, unsubstituted + 24 UDPglucose <-> 24 H+ + Stearoyllipoteichoic acid (n=24), linked, glucose substituted + 24 UDP in the cytosol. Stearoyl-lipoteichoic acsd synthesis n=24 linked glucose substituted, encoded by 586220.3.peg.1257 or (586220.3.peg.1580 and 586220.3.peg.1581 and 586220.3.peg.1582 and 586220.3.peg.1583).
- Anteisopentadecanoyllipoteichoic acid (n=24), linked, unsubstituted + 24 UDPglucose <-> Anteisopentadecanoyllipoteichoic acid (n=24), linked, glucose substituted + 24 H+ + 24 UDP in the cytosol. Anteisopentadecanoyl-lipoteichoic acid synthesis n=24 linked glucose substituted, encoded by 586220.3.peg.1257 or (586220.3.peg.1580 and 586220.3.peg.1581 and 586220.3.peg.1582 and 586220.3.peg.1583).
- Anteisoheptadecanoyllipoteichoic acid (n=24), linked, unsubstituted + 24 UDPglucose <-> Anteisoheptadecanoyllipoteichoic acid (n=24), linked, glucose substituted + 24 H+ + 24 UDP in the cytosol. Anteisoheptadecanoyl-lipoteichoic acid synthesis n=24 linked glucose substituted, encoded by 586220.3.peg.1257 or (586220.3.peg.1580 and 586220.3.peg.1581 and 586220.3.peg.1582 and 586220.3.peg.1583).
- Isotetradecanoyllipoteichoic acid (n=24), linked, unsubstituted + 24 UDPglucose <-> 24 H+ + Isotetradecanoyllipoteichoic acid (n=24), linked, glucose substituted + 24 UDP in the cytosol. Isotetradecanoyl-lipoteichoic acid synthesis n=24 linked glucose substituted, encoded by 586220.3.peg.1257 or (586220.3.peg.1580 and 586220.3.peg.1581 and 586220.3.peg.1582 and 586220.3.peg.1583).
- Isopentadecanoyllipoteichoic acid (n=24), linked, unsubstituted + 24 UDPglucose <-> 24 H+ + Isopentadecanoyllipoteichoic acid (n=24), linked, glucose substituted + 24 UDP in the cytosol. Isopentadecanoyl-lipoteichoic acid synthesis n=24 linked glucose substituted, encoded by 586220.3.peg.1257 or (586220.3.peg.1580 and 586220.3.peg.1581 and 586220.3.peg.1582 and 586220.3.peg.1583).
- Isohexadecanoyllipoteichoic acid (n=24), linked, unsubstituted + 24 UDPglucose <-> 24 H+ + Isohexadecanoyllipoteichoic acid (n=24), linked, glucose substituted + 24 UDP in the cytosol. Isohexadecanoyl-lipoteichoic acid synthesis n=24 linked glucose substituted, encoded by 586220.3.peg.1257 or (586220.3.peg.1580 and 586220.3.peg.1581 and 586220.3.peg.1582 and 586220.3.peg.1583).
- Isoheptadecanoyllipoteichoic acid (n=24), linked, unsubstituted + 24 UDPglucose <-> 24 H+ + Isoheptadecanoyllipoteichoic acid (n=24), linked, glucose substituted + 24 UDP in the cytosol. Isoheptadecanoyl-lipoteichoic acid synthesis n=24 linked glucose substituted, encoded by 586220.3.peg.1257 or (586220.3.peg.1580 and 586220.3.peg.1581 and 586220.3.peg.1582 and 586220.3.peg.1583).
- 24 D-alanine + 24 ATP + Myristoyllipoteichoic acid (n=24), linked, unsubstituted -> 24 AMP + 24 H2O + Myristoyllipoteichoic acid (n=24), linked, D-alanine substituted + 24 Diphosphate in the cytosol. Myristoyl-lipoteichoic acid synthesis n=24 unlinked D-alanine substituted, encoded by 586220.3.peg.1401.
- 24 D-alanine + 24 ATP + Palmitoyllipoteichoic acid (n=24), linked, unsubstituted -> 24 AMP + 24 H2O + Palmitoyllipoteichoic acid (n=24), linked, D-alanine substituted + 24 Diphosphate in the cytosol. Palmitoyl-lipoteichoic acid synthesis n=24 unlinked D-alanine substituted, encoded by 586220.3.peg.1401.
- 24 D-alanine + 24 ATP + Stearoyllipoteichoic acid (n=24), linked, unsubstituted -> 24 AMP + 24 H2O + 24 Diphosphate + Stearoyllipoteichoic acid (n=24), linked, D-alanine substituted in the cytosol. Stearoyl-lipoteichoic acid synthesis n=24 unlinked D-alanine substituted, encoded by 586220.3.peg.1401.
- Anteisopentadecanoyllipoteichoic acid (n=24), linked, unsubstituted + 24 D-alanine + 24 ATP -> Anteisopentadecanoyllipoteichoic acid (n=24), linked, D-alanine substituted + 24 AMP + 24 H2O + 24 Diphosphate in the cytosol. Anteisopentadecanoyl-lipoteichoic acid synthesis n=24 unlinked D-alanine substituted, encoded by 586220.3.peg.1401.
- Anteisoheptadecanoyllipoteichoic acid (n=24), linked, unsubstituted + 24 D-alanine + 24 ATP -> Anteisoheptadecanoyllipoteichoic acid (n=24), linked, D-alanine substituted + 24 AMP + 24 H2O + 24 Diphosphate in the cytosol. Anteisoheptadecanoyl-lipoteichoic acid synthesis n=24 unlinked D-alanine substituted, encoded by 586220.3.peg.1401.
- 24 D-alanine + 24 ATP + Isotetradecanoyllipoteichoic acid (n=24), linked, unsubstituted -> 24 AMP + 24 H2O + Isotetradecanoyllipoteichoic acid (n=24), linked, D-alanine substituted + 24 Diphosphate in the cytosol. Isotetradecanoyl-lipoteichoic acid synthesis n=24 unlinked D-alanine substituted, encoded by 586220.3.peg.1401.
- 24 D-alanine + 24 ATP + Isopentadecanoyllipoteichoic acid (n=24), linked, unsubstituted -> 24 AMP + 24 H2O + Isopentadecanoyllipoteichoic acid (n=24), linked, D-alanine substituted + 24 Diphosphate in the cytosol. Isopentadecanoyl-lipoteichoic acid synthesis n=24 unlinked D-alanine substituted, encoded by 586220.3.peg.1401.
- 24 D-alanine + 24 ATP + Isohexadecanoyllipoteichoic acid (n=24), linked, unsubstituted -> 24 AMP + 24 H2O + Isohexadecanoyllipoteichoic acid (n=24), linked, D-alanine substituted + 24 Diphosphate in the cytosol. Isohexadecanoyl-lipoteichoic acid synthesis n=24 unlinked D-alanine substituted, encoded by 586220.3.peg.1401.
- 24 D-alanine + 24 ATP + Isoheptadecanoyllipoteichoic acid (n=24), linked, unsubstituted -> 24 AMP + 24 H2O + Isoheptadecanoyllipoteichoic acid (n=24), linked, D-alanine substituted + 24 Diphosphate in the cytosol. Isoheptadecanoyl-lipoteichoic acid synthesis n=24 unlinked D-alanine substituted, encoded by 586220.3.peg.1401.
- 45 UDP-N-acetyl-D-galactosamine(2-) + 45 UDP-D-glucuronate <-> 45 H+ + teichuronic acid (GlcA + GalNac, 45 repeating unit) + 45 UDP + 45 UMP in the cytosol. teichuronic acid n=45 unlinked GalNAc-GlcA repeated, encoded by 586220.3.peg.1702.
- H+ + NADPH + UDP-N-acetyl-3-O-(1-carboxyvinyl)-D-glucosamine -> NADP+ + UDP-N-acetylmuramate in the cytosol. UDP-N-acetylenolpyruvoylglucosamine reductase (EC 1.3.1.98), encoded by 586220.3.peg.411.
- L-alanine + ATP + UDP-N-acetylmuramate -> ADP + H+ + phosphate + UDP-N-acetylmuramoyl-L-alanine in the cytosol. UDP-N-acetylmuramoyl-L-alanine synthetase (EC 6.3.2.8), encoded by 586220.3.peg.988.
- ATP + D-Glutamate + UDP-N-acetylmuramoyl-L-alanine -> ADP + H+ + phosphate + UDP-N-acetylmuramoyl-L-alanyl-D-glutamate in the cytosol. UDP-N-acetylmuramoyl-L-alanyl-D-glutamate synthetase (EC 6.3.2.9), encoded by 586220.3.peg.316.
- meso-2,6-Diaminoheptanedioate + ATP + UDP-N-acetylmuramoyl-L-alanyl-D-glutamate -> ADP + H+ + phosphate + UDP-N-acetylmuramoyl-L-alanyl-D-gamma-glutamyl-meso-2,6-diaminopimelate in the cytosol. UDP-N-acetylmuramoyl-L-alanyl-D-glutamyl-meso-2,6-diaminopimelate synthetase (EC 6.3.2.13), no gene assigned.
- D-Alanyl-D-alanine + ATP + UDP-N-acetylmuramoyl-L-alanyl-D-gamma-glutamyl-meso-2,6-diaminopimelate -> ADP + H+ + phosphate + UDP-N-acetylmuramoyl-L-alanyl-D-glutamyl-meso-2,6-diaminopimeloyl-D-alanyl-D-alanine in the cytosol. UDP-N-acetylmuramoyl-L-alanyl-D-glutamyl-meso-2,6-diaminopimeloyl-D-alanyl-D-alanine synthetase (EC 6.3.2.10), encoded by 586220.3.peg.762.
- Undecaprenyl phosphate + UDP-N-acetylmuramoyl-L-alanyl-D-glutamyl-meso-2,6-diaminopimeloyl-D-alanyl-D-alanine -> Undecaprenyl-diphospho-N-acetylmuramoyl-L-alanyl-D-glutamyl-meso-2,6-diaminopimeloyl-D-alanyl-D-alanine + UMP in the cytosol. phospho-N-acetylmuramoyl-pentapeptide-transferase (meso-2,6-diaminopimelate) (EC 2.7.8.13), encoded by 586220.3.peg.317.
- UDP-N-acetyl-alpha-D-glucosamine(2-) + Undecaprenyl-diphospho-N-acetylmuramoyl-L-alanyl-D-glutamyl-meso-2,6-diaminopimeloyl-D-alanyl-D-alanine -> H+ + Undecaprenyl-diphospho-N-acetylmuramoyl-(N-acetylglucosamine)-L-ala-D-glu-meso-2,6-diaminopimeloyl-D-ala-D-ala + UDP in the cytosol. UDP-N-acetylglucosamine-N-acetylmuramyl-(pentapeptide)pyrophosphoryl-undecaprenol N-acetylglucosamine transferase (EC 2.4.1.227), encoded by 586220.3.peg.315.
- ATP + Ammonium + Undecaprenyl-diphospho-N-acetylmuramoyl-(N-acetylglucosamine)-L-ala-D-glu-meso-2,6-diaminopimeloyl-D-ala-D-ala -> ADP + H+ + phosphate + Undecaprenyl-diphospho-N-acetylmuramoyl-(N-acetylglucosamine)-L-alanyl-D-glutaminyl-meso-2,6-diaminopimeloyl-D-alanyl-D-alanine in the cytosol. glutamine synthetase (uaagmda) (EC 6.3.1.2), encoded by 586220.3.peg.979.
- Peptidoglycan polymer (n-1 subunits) + H+ + Undecaprenyl-diphospho-N-acetylmuramoyl-(N-acetylglucosamine)-L-ala-D-glu-meso-2,6-diaminopimeloyl-D-ala-D-ala -> Peptidoglycan polymer (n subunits) + CO2 + Undecaprenyl diphosphate in the cytosol. Peptidoglycan subunit synthesis, encoded by 586220.3.peg.1045 or 586220.3.peg.556.
- H2O + Undecaprenyl diphosphate -> H+ + phosphate + Undecaprenyl phosphate in the cytosol. undecaprenyl-diphosphatase, encoded by 586220.3.peg.1291.
- UDP-N-acetylmuramoyl-L-alanyl-gamma-D-glutamyl-L-lysyl-D-alanyl-D-alanine + Undecaprenyl phosphate -> Undecaprenyl-diphospho-N-acetylmuramoyl-L-alanyl-gamma-D-glutamyl-L-lysyl-D-alanyl-D-alanine + UMP in the cytosol. phospho-N-acetylmuramoyl-pentapeptide-transferase (gamma-glutamate) (EC 2.7.8.13), encoded by 586220.3.peg.317.
- Undecaprenyl-diphospho-N-acetylmuramoyl-L-alanyl-gamma-D-glutamyl-L-lysyl-D-alanyl-D-alanine + UDP-N-acetyl-alpha-D-glucosamine(2-) -> H+ + Undecaprenyl-diphospho-N-acetylmuramoyl-(N-acetylglucosamine)-L-alanyl-gamma-D-glutamyl-L-lysyl-D-alanyl-D-alanine + UDP in the cytosol. UDP-N-acetylglucosamine-N-acetylmuramyl-(pentapeptide)pyrophosphoryl-undecaprenol N-acetylglucosamine transferase (EC 2.4.1.227), encoded by 586220.3.peg.315.
- ATP + Ammonium + Undecaprenyl-diphospho-N-acetylmuramoyl-(N-acetylglucosamine)-L-alanyl-gamma-D-glutamyl-L-lysyl-D-alanyl-D-alanine -> ADP + H+ + phosphate + Undecaprenyl-diphospho-N-acetylmuramoyl-(N-acetylglucosamine)-L-alanyl-D-isoglutaminyl-L-lysyl-D-alanyl-D-alanine in the cytosol. glutamine synthetase (uaaGgla) (EC 6.3.1.2, 6.3.5.-), encoded by 586220.3.peg.979.
- Farnesyl diphosphate + 8 Isopentenyl diphosphate -> 8 Diphosphate + Undecaprenyl diphosphate in the cytosol. Undecaprenyl diphosphate synthase (EC 2.5.1, 2.5.1.31, 2.5.1.), no gene assigned.
- 2-Octaprenyl-6-methoxy-1,4-benzoquinone + S-Adenosyl-L-methionine -> 2-Octaprenyl-3-methyl-6-methoxy-1,4-benzoquinone + S-Adenosyl-L-homocysteine + H+ in the cytosol. URFGTT (EC 2.1.1.163, 2.1.1.201), encoded by 586220.3.peg.1118.

Genes: 586220.3.peg.1401, 586220.3.peg.1402, 586220.3.peg.1403, 586220.3.peg.1404, 586220.3.peg.451, 586220.3.peg.979, 586220.3.peg.209, 586220.3.peg.667, 586220.3.peg.317, 586220.3.peg.1045, 586220.3.peg.556, 586220.3.peg.406, 586220.3.peg.1257, 586220.3.peg.1580, 586220.3.peg.1581, 586220.3.peg.1582, 586220.3.peg.1583, 586220.3.peg.1694, 586220.3.peg.1702, 586220.3.peg.315, 586220.3.peg.316, 586220.3.peg.988, 586220.3.peg.411, 586220.3.peg.1291, 586220.3.peg.762, 586220.3.peg.1118